gallate degradation III (anaerobic) in an organism that the file does not name
Subsystem of halo_metacyc_kegg (Halo-GEM), a genome-scale metabolic model of an organism that the file does not name. It holds 5 reactions and 7 genes.

1. (S)-3-hydroxybutanoyl-CoA hydro-lyase (crotonoyl-CoA-forming);crotonase;crotonyl-CoA hydratase;(S)-3-hydroxybutanoyl-CoA hydratase;3-hydroxybutyryl-CoA dehydratase, EC 4.2.1.150
   (S)-3-hydroxybutanoyl-CoA <=> crotonyl-CoA + H2O  (system)
   Genes: TD01GL000992

2. acetate kinase, EC 2.7.2.15, 2.7.2.1
   acetate + ATP <=> acetyl phosphate + ADP  (system)
   Genes: TD01GL000937 or TD01GL002065

3. phosphotransacetylase;phosphate acetyltransferase, EC 2.3.1.8
   acetyl-CoA + phosphate <=> acetyl phosphate + CoA  (system)
   Genes: TD01GL000936

4. acetate CoA-transferase, EC 2.8.3.1, 2.8.3.8
   acetate + butanoyl-CoA <=> acetyl-CoA + butanoate  (system)
   Genes: TD01GL001910 or TD01GL000277 or TD01GL000278

5. acetate CoA-transferase, EC 2.8.3.8
   acetate + 3-hydroxy-5-oxohexanoyl-CoA => acetyl-CoA + 3-hydroxy-5-oxohexanoate  (system)
   Genes: TD01GL001910 or TD01GL000277 or TD01GL000278

Genes: TD01GL000936, TD01GL000992, TD01GL000937, TD01GL002065, TD01GL001910, TD01GL000277, TD01GL000278